Phenylalanine metabolism in Campylobacter jejuni subsp jejuni 84 25
Subsystem of AGORA2 Campylobacter jejuni subsp jejuni 84 25, a genome-scale metabolic model of Campylobacter jejuni subsp jejuni 84 25, version 2.01. It holds 11 reactions and 16 genes.

reaction | equation | compartment | EC | gene rule | PMID
3-deoxy-D-arabino-heptulosonate 7-phosphate synthetase | D-Erythrose 4-phosphate + H2O + Phosphoenolpyruvate -> 2-Dehydro-3-deoxy-D-arabino-heptonate 7-phosphate + phosphate | cytosol | 4.1.2.15 | unknown genes and CJJ8425_RS04280 | -
3-dehydroquinate synthase | 2-Dehydro-3-deoxy-D-arabino-heptonate 7-phosphate -> 3-Dehydroquinate + phosphate | cytosol | 4.2.3.4 | CJJ8425_RS04895 or WP_002852978.1 | -
3-dehydroquinate dehydratase, irreversible | 3-Dehydroquinate -> 3-Dehydroshikimate + H2O | cytosol | 4.2.1.10 | CJJ8425_RS00215 or WP_002852001.1 | -
shikimate dehydrogenase | 3-Dehydroshikimate + H+ + NADPH <-> NADP+ + Shikimate | cytosol | 1.1.1.25 | CJJ8425_RS02795 or WP_002858718.1 | -
shikimate kinase | ATP + Shikimate -> ADP + H+ + Shikimate 5-phosphate | cytosol | 2.7.1.71 | 360110.4.1203_1.peg | -
3-phosphoshikimate 1-carboxyvinyltransferase | Phosphoenolpyruvate + Shikimate 5-phosphate <-> 5-O-(1-Carboxyvinyl)-3-phosphoshikimate + phosphate | cytosol | 2.5.1.19 | 360110.4.1491_6.peg | -
chorismate synthase | 5-O-(1-Carboxyvinyl)-3-phosphoshikimate -> chorismate + phosphate | cytosol | 4.2.3.5 | 360110.4.73_9.peg | -
chorismate mutase | chorismate -> Prephenate | cytosol | 5.4.99.5 | 360110.4.1273_10_13.peg | -
L-arogenate:2-oxoglutarate aminotransferase | L-Arogenate + Oxaloacetate <-> L-aspartate + Prephenate | cytosol | 2.6.1.57 | 360110.4.1272_17_20.peg or 360110.4.1272_17_20.peg or 360110.4.1332_21.peg or 360110.4.1618_21.peg or 360110.4.264_20.peg or 360110.4.265_17.peg | -
prephenate dehydratase | H+ + Prephenate -> CO2 + H2O + keto-phenylpyruvate | cytosol | 4.2.1.51 | 360110.4.1273_10_13.peg | -
Phenylalanine Transaminase | 2-Oxoglutarate + L-phenylalanine <-> L-glutamate + keto-phenylpyruvate | cytosol | 2.6.1.1, 2.6.1.42, 2.6.1.5, 2.6.1.57, 2.6.1.58, 2.6.1.9 | 360110.4.1272_17_20.peg or 360110.4.1272_17_20.peg or 360110.4.1332_21.peg or 360110.4.1618_21.peg or 360110.4.264_20.peg or 360110.4.265_17.peg | -

Genes: 360110.4.1273_10_13.peg, 360110.4.73_9.peg, CJJ8425_RS04280, CJJ8425_RS04895, WP_002852978.1, CJJ8425_RS00215, WP_002852001.1, 360110.4.1272_17_20.peg, 360110.4.1332_21.peg, 360110.4.1618_21.peg, 360110.4.264_20.peg, 360110.4.265_17.peg, 360110.4.1491_6.peg, CJJ8425_RS02795, WP_002858718.1, 360110.4.1203_1.peg